A KEGG organism pathway
Organism: Stieleria maiorica (Prokaryotes > Bacteria > Planctomycetota > Stieleria) (part 2 of 7)
Derived from the reference map by orthology, which does not show that the pathway is active here.

## Reaction sequence 9
4) (2S,4S)-4-Hydroxy-2,3,4,5-tetrahydrodipicolinate <=> 2,3,4,5-Tetrahydrodipicolinate. 2,3,4,5-Tetrahydrodipicolinate + NAD+ + H2O <=> (2S,4S)-4-Hydroxy-2,3,4,5-tetrahydrodipicolinate + NADH + H+ (R04198, EC 1.17.1.8). Catalysed by 4-hydroxy-tetrahydrodipicolinate reductase: dapB (Mal15_07060). Alternatively: 2,3,4,5-Tetrahydrodipicolinate + NADP+ + H2O <=> (2S,4S)-4-Hydroxy-2,3,4,5-tetrahydrodipicolinate + NADPH + H+ (R04199, EC 1.17.1.8). Catalysed by 4-hydroxy-tetrahydrodipicolinate reductase: dapB.
5) 2,3,4,5-Tetrahydrodipicolinate <=> LL-2,6-Diaminoheptanedioate. LL-2,6-Diaminoheptanedioate + 2-Oxoglutarate <=> 2,3,4,5-Tetrahydrodipicolinate + L-Glutamate + H2O (R07613, EC 2.6.1.83). Catalysed by LL-diaminopimelate aminotransferase: dapL (Mal15_47410).
6) LL-2,6-Diaminoheptanedioate <=> meso-2,6-Diaminoheptanedioate (R02735, EC 5.1.1.7). Catalysed by diaminopimelate epimerase: dapF (Mal15_10910).
7) meso-2,6-Diaminoheptanedioate <=> L-Lysine. meso-2,6-Diaminoheptanedioate <=> L-Lysine + CO2 (R00451, EC 4.1.1.20). Catalysed by diaminopimelate decarboxylase: lysA_1 (Mal15_28280), lysA_2 (Mal15_34100), btrK (Mal15_36970), lysA_3 (Mal15_45440).

## Reaction sequence 10
1) GTP <=> Formamidopyrimidine nucleoside triphosphate. GTP + H2O <=> Formamidopyrimidine nucleoside triphosphate (R00428, EC 3.5.4.16). Catalysed by GTP cyclohydrolase IB: folE2 (Mal15_17650).
2) Formamidopyrimidine nucleoside triphosphate <=> 2,5-Diaminopyrimidine nucleoside triphosphate. Formamidopyrimidine nucleoside triphosphate + H2O <=> 2,5-Diaminopyrimidine nucleoside triphosphate + Formate (R05046, EC 3.5.4.16). Catalysed by GTP cyclohydrolase IB: folE2.
3) 2,5-Diaminopyrimidine nucleoside triphosphate <=> 2,5-Diamino-6-(5'-triphosphoryl-3',4'-trihydroxy-2'-oxopentyl)-amino-4-oxopyrimidine (R05048, EC 3.5.4.16). Catalysed by GTP cyclohydrolase IB: folE2.
4) 2,5-Diamino-6-(5'-triphosphoryl-3',4'-trihydroxy-2'-oxopentyl)-amino-4-oxopyrimidine <=> 7,8-Dihydroneopterin 3'-triphosphate. 7,8-Dihydroneopterin 3'-triphosphate + H2O <=> 2,5-Diamino-6-(5'-triphosphoryl-3',4'-trihydroxy-2'-oxopentyl)-amino-4-oxopyrimidine (R04639, EC 3.5.4.16). Catalysed by GTP cyclohydrolase IB: folE2.
5) 7,8-Dihydroneopterin 3'-triphosphate <=> 6-Carboxy-5,6,7,8-tetrahydropterin. 7,8-Dihydroneopterin 3'-triphosphate + H2O <=> 6-Carboxy-5,6,7,8-tetrahydropterin + Acetaldehyde + Triphosphate (R09959, EC 4.1.2.50). Catalysed by 6-pyruvoyltetrahydropterin/6-carboxytetrahydropterin synthase: queD (Mal15_05990), Mal15_11700.
6) 6-Carboxy-5,6,7,8-tetrahydropterin <=> 7-Carboxy-7-carbaguanine. 6-Carboxy-5,6,7,8-tetrahydropterin <=> 7-Carboxy-7-carbaguanine + Ammonia (R10002, EC 4.3.99.3). Catalysed by 7-carboxy-7-deazaguanine synthase: queE (Mal15_31050).
7) 7-Carboxy-7-carbaguanine <=> 7-Cyano-7-carbaguanine. 2 ATP + Ammonia + 7-Carboxy-7-carbaguanine <=> 2 AMP + 2 Diphosphate + 7-Cyano-7-carbaguanine (R09978, EC 6.3.4.20). Catalysed by 7-cyano-7-deazaguanine synthase: queC (Mal15_07410).
8) 7-Cyano-7-carbaguanine <=> 7-Aminomethyl-7-carbaguanine. 7-Aminomethyl-7-carbaguanine + 2 NADP+ <=> 7-Cyano-7-carbaguanine + 2 NADPH + 2 H+ (R07605, EC 1.7.1.13). Catalysed by 7-cyano-7-deazaguanine reductase: queF (Mal15_31060).

## Reaction sequence 11
1) Chorismate <=> Anthranilate. Chorismate + Ammonia <=> Anthranilate + Pyruvate + H2O (R00985, EC 4.1.3.27). Catalysed by anthranilate synthase component I: trpE (Mal15_02140); anthranilate synthase component II: pabA (Mal15_09420), trpG (Mal15_40140). Alternatively: Chorismate + L-Glutamine <=> Anthranilate + Pyruvate + L-Glutamate (R00986, EC 4.1.3.27). Catalysed by anthranilate synthase component I: trpE; anthranilate synthase component II: pabA, trpG.
2) Anthranilate <=> N-(5-Phospho-D-ribosyl)anthranilate. N-(5-Phospho-D-ribosyl)anthranilate + Diphosphate <=> Anthranilate + 5-Phospho-alpha-D-ribose 1-diphosphate (R01073, EC 2.4.2.18). Catalysed by anthranilate phosphoribosyltransferase: trpD (Mal15_39780).
3) N-(5-Phospho-D-ribosyl)anthranilate <=> 1-(2-Carboxyphenylamino)-1-deoxy-D-ribulose 5-phosphate (R03509, EC 5.3.1.24). Catalysed by phosphoribosylanthranilate isomerase: trpF (Mal15_37920).
4) 1-(2-Carboxyphenylamino)-1-deoxy-D-ribulose 5-phosphate <=> Indoleglycerol phosphate. 1-(2-Carboxyphenylamino)-1-deoxy-D-ribulose 5-phosphate <=> Indoleglycerol phosphate + CO2 + H2O (R03508, EC 4.1.1.48). Catalysed by indole-3-glycerol phosphate synthase: trpC (Mal15_41190).
5) Indoleglycerol phosphate <=> L-Tryptophan. L-Serine + Indoleglycerol phosphate <=> L-Tryptophan + D-Glyceraldehyde 3-phosphate + H2O (R02722, EC 4.2.1.20). Catalysed by tryptophan synthase alpha chain: trpA (Mal15_22500); tryptophan synthase beta chain: trpB (Mal15_61140).

## Reaction sequence 12 (genes listed for only part of it)
1) Geranylgeranyl diphosphate <=> Prephytoene diphosphate. 2 Geranylgeranyl diphosphate <=> Diphosphate + Prephytoene diphosphate (R02065, EC 2.5.1.32). Catalysed by 15-cis-phytoene synthase: crtB_1 (Mal15_66750).
2) Prephytoene diphosphate <=> 15-cis-Phytoene. Prephytoene diphosphate <=> Diphosphate + 15-cis-Phytoene (R04218, EC 2.5.1.32). Catalysed by 15-cis-phytoene synthase: crtB_1.
3) 15-cis-Phytoene <=> 15,9'-dicis-Phytofluene. Reaction R09653. No gene is listed for this step.
4) 15,9'-dicis-Phytofluene <=> 9,15,9'-tricis-zeta-Carotene. Reaction R09654. No gene is listed for this step.
5) 9,15,9'-tricis-zeta-Carotene <=> 9,9'-dicis-zeta-Carotene. Reaction R09655. No gene is listed for this step.
6) 9,9'-dicis-zeta-Carotene <=> 7,9,9'-tricis-Neurosporene. Reaction R09656. No gene is listed for this step.
7) 7,9,9'-tricis-Neurosporene <=> 7,9,7',9'-tetracis-Lycopene. Reaction R09658. No gene is listed for this step.
8) 7,9,7',9'-tetracis-Lycopene <=> Lycopene. Reaction R07512. No gene is listed for this step.
9) From the product of step 2: 15-cis-Phytoene <=> all-trans-Phytofluene. 15-cis-Phytoene + Acceptor <=> all-trans-Phytofluene + Reduced acceptor (R09692, EC 1.3.99.28, 1.3.99.29, 1.3.99.31). Catalysed by phytoene desaturase: carC (Mal15_35040).
10) all-trans-Phytofluene <=> all-trans-zeta-Carotene. all-trans-Phytofluene + Acceptor <=> all-trans-zeta-Carotene + Reduced acceptor (R04787, EC 1.3.99.28, 1.3.99.29, 1.3.99.31). Catalysed by phytoene desaturase: carC.
11) all-trans-zeta-Carotene <=> all-trans-Neurosporene. all-trans-zeta-Carotene + Reduced acceptor + Oxygen <=> all-trans-Neurosporene + 2 H2O + Acceptor (R04798, EC 1.3.99.26, 1.3.99.28, 1.3.99.31). Catalysed by phytoene desaturase: carC.
12) all-trans-Neurosporene <=> Lycopene. all-trans-Neurosporene + Reduced acceptor + Oxygen <=> Lycopene + Acceptor + 2 H2O (R04800, EC 1.3.99.26, 1.3.99.31). Catalysed by phytoene desaturase: carC.

## Reaction sequence 13
1) Chorismate <=> 3-[(1-Carboxyvinyl)oxy]benzoate. Chorismate <=> 3-[(1-Carboxyvinyl)oxy]benzoate + H2O (R10666, EC 4.2.1.151). Catalysed by chorismate dehydratase: mqnA (Mal15_11990).
2) 3-[(1-Carboxyvinyl)oxy]benzoate <=> 6-Amino-6-deoxyfutalosine. S-Adenosyl-L-methionine + 3-[(1-Carboxyvinyl)oxy]benzoate + H2O <=> 6-Amino-6-deoxyfutalosine + L-Methionine + HCO3- (R10667, EC 2.5.1.120). Catalysed by aminodeoxyfutalosine synthase: mqnE_2 (Mal15_39770).
3) 6-Amino-6-deoxyfutalosine <=> Futalosine. 6-Amino-6-deoxyfutalosine + H2O <=> Futalosine + Ammonia (R10695, EC 3.5.4.40). Catalysed by aminodeoxyfutalosine deaminase: Mal15_52980.
4) Futalosine <=> Dehypoxanthine futalosine. Futalosine + H2O <=> Dehypoxanthine futalosine + Hypoxanthine (R08587, EC 3.2.2.26). Catalysed by futalosine hydrolase: mqnB (Mal15_09060).
5) Dehypoxanthine futalosine <=> Cyclic dehypoxanthine futalosine. Dehypoxanthine futalosine + S-Adenosyl-L-methionine <=> Cyclic dehypoxanthine futalosine + 5'-Deoxyadenosine + L-Methionine (R08588, EC 1.21.98.1). Catalysed by cyclic dehypoxanthinyl futalosine synthase: mqnE_1 (Mal15_11980).
6) Cyclic dehypoxanthine futalosine <=> 1,4-Dihydroxy-6-naphthoate. Cyclic dehypoxanthine futalosine <=> 1,4-Dihydroxy-6-naphthoate + Glycerone (R08589, EC 4.1.99.29). Catalysed by 5,8-dihydroxy-2-naphthoate synthase: mqnD (Mal15_09070).

## Reaction sequence 14
1) IMP <=> Xanthosine 5'-phosphate. IMP + NAD+ + H2O <=> Xanthosine 5'-phosphate + NADH + H+ (R01130, EC 1.1.1.205). Catalysed by IMP dehydrogenase: guaB (Mal15_68120).
2) Xanthosine 5'-phosphate <=> GMP. ATP + Xanthosine 5'-phosphate + Ammonia <=> AMP + Diphosphate + GMP (R01230, EC 6.3.5.2). Catalysed by GMP synthase (glutamine-hydrolysing): guaA_1 (Mal15_11180). Alternatively: ATP + Xanthosine 5'-phosphate + L-Glutamine + H2O <=> AMP + Diphosphate + GMP + L-Glutamate (R01231, EC 6.3.5.2). Catalysed by GMP synthase (glutamine-hydrolysing): guaA_1.
3) GMP <=> GDP. ATP + GMP <=> ADP + GDP (R00332, EC 2.7.4.8). Catalysed by guanylate kinase: gmk (Mal15_47480).
4) GDP <=> GTP. ATP + GDP <=> ADP + GTP (R00330, EC 2.7.4.6). Catalysed by nucleoside-diphosphate kinase: ndk (Mal15_39650).

## Reaction sequence 15
1) UMP <=> UDP. ATP + UMP <=> ADP + UDP (R00158, EC 2.7.4.22). Catalysed by uridylate kinase: pyrH (Mal15_11340).
2) UDP <=> UTP. ATP + UDP <=> ADP + UTP (R00156, EC 2.7.4.6). Catalysed by nucleoside-diphosphate kinase: ndk.
3) UTP <=> CTP. ATP + UTP + Ammonia <=> ADP + Orthophosphate + CTP (R00571, EC 6.3.4.2). Catalysed by CTP synthase: pyrG (Mal15_61360). Alternatively: ATP + UTP + L-Glutamine + H2O <=> ADP + Orthophosphate + CTP + L-Glutamate (R00573, EC 6.3.4.2). Catalysed by CTP synthase: pyrG.
4) CTP <=> CDP. ATP + CDP <=> ADP + CTP (R00570, EC 2.7.4.6). Catalysed by nucleoside-diphosphate kinase: ndk.

## Reaction sequence 16
1) L-Aspartate <=> Iminoaspartate. L-Aspartate + Oxygen <=> Iminoaspartate + Hydrogen peroxide (R00481, EC 1.4.3.16). Catalysed by L-aspartate oxidase: nadB (Mal15_30530).
2) Iminoaspartate <=> Quinolinate. Quinolinate + 2 H2O + Orthophosphate <=> Iminoaspartate + Glycerone phosphate (R04292, EC 2.5.1.72). Catalysed by quinolinate synthase: nadA (Mal15_39100).
3) Quinolinate <=> Nicotinate D-ribonucleotide. Nicotinate D-ribonucleotide + Diphosphate + CO2 <=> Quinolinate + 5-Phospho-alpha-D-ribose 1-diphosphate (R03348, EC 2.4.2.19). Catalysed by nicotinate-nucleotide pyrophosphorylase (carboxylating): nadC (Mal15_10420).
4) Nicotinate D-ribonucleotide <=> Deamino-NAD+. ATP + Nicotinate D-ribonucleotide <=> Diphosphate + Deamino-NAD+ (R03005, EC 2.7.7.1, 2.7.7.18). Catalysed by nicotinate-nucleotide adenylyltransferase: nadD (Mal15_65840); HTH-type transcriptional regulator, transcriptional repressor of NAD biosynthesis genes: nadR (Mal15_45030).
5) Deamino-NAD+ <=> NAD+. ATP + Deamino-NAD+ + L-Glutamine + H2O <=> AMP + Diphosphate + NAD+ + L-Glutamate (R00257, EC 6.3.5.1). Catalysed by NAD+ synthase (glutamine-hydrolysing): nadE (Mal15_45930).

## Reaction sequence 17
1) Pantothenate <=> D-4'-Phosphopantothenate. ATP + Pantothenate <=> ADP + D-4'-Phosphopantothenate (R03018, EC 2.7.1.33). Catalysed by type III pantothenate kinase: coaX (Mal15_05410).
2) D-4'-Phosphopantothenate <=> (R)-4'-Phosphopantothenoyl-L-cysteine. CTP + D-4'-Phosphopantothenate + L-Cysteine <=> CMP + Diphosphate + (R)-4'-Phosphopantothenoyl-L-cysteine (R04231, EC 6.3.2.5). Catalysed by phosphopantothenoylcysteine decarboxylase / phosphopantothenate---cysteine ligase: coaBC_1 (Mal15_31910).
3) (R)-4'-Phosphopantothenoyl-L-cysteine <=> Pantetheine 4'-phosphate. (R)-4'-Phosphopantothenoyl-L-cysteine <=> Pantetheine 4'-phosphate + CO2 (R03269, EC 4.1.1.36). Catalysed by phosphopantothenoylcysteine decarboxylase / phosphopantothenate---cysteine ligase: coaBC_1.
4) Pantetheine 4'-phosphate <=> Dephospho-CoA. ATP + Pantetheine 4'-phosphate <=> Diphosphate + Dephospho-CoA (R03035, EC 2.7.7.3). Catalysed by pantetheine-phosphate adenylyltransferase: coaD (Mal15_21120).
5) Dephospho-CoA <=> CoA. ATP + Dephospho-CoA <=> ADP + CoA (R00130, EC 2.7.1.24). Catalysed by dephospho-CoA kinase: coaE (Mal15_38970).

## Reaction sequence 18
1) Pimeloyl-[acyl-carrier protein] <=> 8-Amino-7-oxononanoate. Pimeloyl-[acyl-carrier protein] + L-Alanine <=> 8-Amino-7-oxononanoate + Acyl-carrier protein + CO2 (R10124, EC 2.3.1.47). Catalysed by 8-amino-7-oxononanoate synthase: bioF_1 (Mal15_03710).
2) New starting compound: Pimeloyl-CoA <=> 8-Amino-7-oxononanoate. Pimeloyl-CoA + L-Alanine <=> 8-Amino-7-oxononanoate + CoA + CO2 (R03210, EC 2.3.1.47). Catalysed by 8-amino-7-oxononanoate synthase: bioF_1.
3) 8-Amino-7-oxononanoate <=> 7,8-Diaminononanoate. S-Adenosyl-L-methionine + 8-Amino-7-oxononanoate <=> S-Adenosyl-4-methylthio-2-oxobutanoate + 7,8-Diaminononanoate (R03231, EC 2.6.1.62). Catalysed by adenosylmethionine---8-amino-7-oxononanoate aminotransferase: bioA (Mal15_40990).
4) 7,8-Diaminononanoate <=> Dethiobiotin. ATP + 7,8-Diaminononanoate + CO2 <=> ADP + Orthophosphate + Dethiobiotin (R03182, EC 6.3.3.3). Catalysed by dethiobiotin synthetase: bioD1 (Mal15_34050).
5) Dethiobiotin <=> Biotin. Dethiobiotin + Sulfur donor + 2 S-Adenosyl-L-methionine + 2 e- + 2 H+ <=> Biotin + 2 L-Methionine + 2 5'-Deoxyadenosine (R01078, EC 2.8.1.6). Catalysed by biotin synthase: bioB (Mal15_41250).

## Reaction sequence 19
1) Sulfate <=> Adenylyl sulfate. ATP + Sulfate <=> Diphosphate + Adenylyl sulfate (R00529, EC 2.7.7.4). Catalysed by bifunctional enzyme CysN/CysC: cysNC (Mal15_26250); sulfate adenylyltransferase subunit 2: cysD (Mal15_26260).
2) Adenylyl sulfate <=> 3'-Phosphoadenylyl sulfate. ATP + Adenylyl sulfate <=> ADP + 3'-Phosphoadenylyl sulfate (R00509, EC 2.7.1.25). Catalysed by adenylylsulfate kinase: cysC (Mal15_60950); bifunctional enzyme CysN/CysC: cysNC.
3) 3'-Phosphoadenylyl sulfate <=> Sulfite. Thioredoxin + 3'-Phosphoadenylyl sulfate <=> Thioredoxin disulfide + Sulfite + Adenosine 3',5'-bisphosphate (R02021, EC 1.8.4.8). Catalysed by phosphoadenosine phosphosulfate reductase: cysH (Mal15_27570).
4) Sulfite <=> Hydrogen sulfide. Hydrogen sulfide + 3 NADP+ + 3 H2O <=> Sulfite + 3 NADPH + 3 H+ (R00858, EC 1.8.1.2). Catalysed by sulfite reductase (NADPH) flavoprotein alpha-component: cysJ (Mal15_15640). Alternatively: Hydrogen sulfide + 6 Oxidized ferredoxin + 3 H2O <=> Sulfite + 6 Reduced ferredoxin + 6 H+ (R00859, EC 1.8.7.1). Catalysed by sulfite reductase (ferredoxin): cysI (Mal15_14640), sir_2 (Mal15_54000).

## Reaction sequence 20
1) GTP <=> (8S)-3',8-Cyclo-7,8-dihydroguanosine 5'-triphosphate. GTP + S-Adenosyl-L-methionine + Reduced acceptor <=> (8S)-3',8-Cyclo-7,8-dihydroguanosine 5'-triphosphate + 5'-Deoxyadenosine + L-Methionine + Acceptor (R09394, EC 4.1.99.22). Catalysed by GTP 3',8-cyclase: moaA_1 (Mal15_45810).
2) (8S)-3',8-Cyclo-7,8-dihydroguanosine 5'-triphosphate <=> Precursor Z. (8S)-3',8-Cyclo-7,8-dihydroguanosine 5'-triphosphate + H2O <=> Precursor Z + Diphosphate (R11372, EC 4.6.1.17). Catalysed by cyclic pyranopterin monophosphate synthase: moaC (Mal15_48940).
3) Precursor Z <=> Molybdopterin. Precursor Z + 2 Thiocarboxy-[sulfur-carrier protein] <=> Molybdopterin + 2 Sulfur-carrier protein (R09395, EC 2.8.1.12). Catalysed by molybdopterin synthase catalytic subunit: moaE (Mal15_12740).
4) Molybdopterin <=> Adenylated molybdopterin. ATP + Molybdopterin <=> Diphosphate + Adenylated molybdopterin (R09726, EC 2.7.7.75). Catalysed by molybdopterin adenylyltransferase: mog (Mal15_27720).
5) Adenylated molybdopterin <=> Molybdoenzyme molybdenum cofactor. Adenylated molybdopterin + Molybdate <=> Molybdoenzyme molybdenum cofactor + AMP + H2O (R09735, EC 2.10.1.1). Catalysed by molybdopterin molybdotransferase: moeA (Mal15_00080).

## Reaction sequence 21
1) IMP <=> N6-(1,2-Dicarboxyethyl)-AMP. GTP + IMP + L-Aspartate <=> GDP + Orthophosphate + N6-(1,2-Dicarboxyethyl)-AMP (R01135, EC 6.3.4.4). Catalysed by adenylosuccinate synthase: purA (Mal15_26270).
2) N6-(1,2-Dicarboxyethyl)-AMP <=> AMP. N6-(1,2-Dicarboxyethyl)-AMP <=> Fumarate + AMP (R01083, EC 4.3.2.2). Catalysed by adenylosuccinate lyase: purB.
3) AMP <=> ADP. ATP + AMP <=> 2 ADP (R00127, EC 2.7.4.3). Catalysed by adenylate kinase: adk_1 (Mal15_03300), adk_2 (Mal15_13550), adk_3 (Mal15_38730).
4) ADP <=> ATP. ATP + NDP <=> ADP + Nucleoside triphosphate (R00331, EC 2.7.4.6). Catalysed by nucleoside-diphosphate kinase: ndk.

## Reaction sequence 22
1) D-Ribulose 5-phosphate <=> D-Arabinose 5-phosphate. D-Arabinose 5-phosphate <=> D-Ribulose 5-phosphate (R01530, EC 5.3.1.13). Catalysed by arabinose-5-phosphate isomerase: kdsD (Mal15_40460).
2) D-Arabinose 5-phosphate <=> 3-Deoxy-D-manno-octulosonate 8-phosphate. 3-Deoxy-D-manno-octulosonate 8-phosphate + Orthophosphate <=> Phosphoenolpyruvate + D-Arabinose 5-phosphate + H2O (R03254, EC 2.5.1.55). Catalysed by 2-dehydro-3-deoxyphosphooctonate aldolase (KDO 8-P synthase): kdsA (Mal15_10340).
3) 3-Deoxy-D-manno-octulosonate 8-phosphate <=> 3-Deoxy-D-manno-octulosonate. 3-Deoxy-D-manno-octulosonate 8-phosphate + H2O <=> 3-Deoxy-D-manno-octulosonate + Orthophosphate (R03350, EC 3.1.3.45). Catalysed by 3-deoxy-D-manno-octulosonate 8-phosphate phosphatase (KDO 8-P phosphatase): kdsC (Mal15_40470).
4) 3-Deoxy-D-manno-octulosonate <=> CMP-3-deoxy-D-manno-octulosonate. CTP + 3-Deoxy-D-manno-octulosonate <=> Diphosphate + CMP-3-deoxy-D-manno-octulosonate (R03351, EC 2.7.7.38). Catalysed by 3-deoxy-manno-octulosonate cytidylyltransferase (CMP-KDO synthetase): kpsU (Mal15_61350).

## Reaction sequence 23
1) Glycine + Lipoylprotein <=> [Protein]-S8-aminomethyldihydrolipoyllysine + CO2 (R03425, EC 1.4.4.2). Catalysed by glycine cleavage system P protein (glycine dehydrogenase): gcvP (Mal15_04960).
2) [Protein]-S8-aminomethyldihydrolipoyllysine + Tetrahydrofolate <=> Dihydrolipoylprotein + 5,10-Methylenetetrahydrofolate + Ammonia (R04125, EC 2.1.2.10). Catalysed by glycine cleavage system T protein (aminomethyltransferase): gcvT (Mal15_66430).
3) Dihydrolipoylprotein <=> Lipoylprotein. Dihydrolipoylprotein + NAD+ <=> Lipoylprotein + NADH + H+ (R03815, EC 1.8.1.4). Catalysed by dihydrolipoyl dehydrogenase: lpd_1, lpdA.
4) From the substrate of step 2: Glycine + Tetrahydrofolate <=> Ammonia + 5,10-Methylenetetrahydrofolate. Glycine + Tetrahydrofolate + NAD+ <=> 5,10-Methylenetetrahydrofolate + Ammonia + CO2 + NADH + H+ (R01221, EC 1.4.1.27). Catalysed by glycine cleavage system P protein (glycine dehydrogenase): gcvP; dihydrolipoyl dehydrogenase: lpd_1, lpdA; glycine cleavage system T protein (aminomethyltransferase): gcvT; glycine cleavage system H protein: gcvH_1 (Mal15_39610), gcvH_2 (Mal15_66420).

## Reaction sequence 24
1) 3-Methyl-2-oxobutanoic acid + Acetyl-CoA <=> alpha-Isopropylmalate. alpha-Isopropylmalate + CoA <=> Acetyl-CoA + 3-Methyl-2-oxobutanoic acid + H2O (R01213, EC 2.3.3.13). Catalysed by 2-isopropylmalate synthase: leuA_1 (Mal15_36280), leuA_2 (Mal15_61810).
2) alpha-Isopropylmalate => (2R,3S)-3-Isopropylmalate. alpha-Isopropylmalate <=> 2-Isopropylmaleate + H2O (R03968, EC 4.2.1.33). Catalysed by 3-isopropylmalate/(R)-2-methylmalate dehydratase large subunit: leuC (Mal15_21230); 3-isopropylmalate/(R)-2-methylmalate dehydratase small subunit: leuD1 (Mal15_21240). Then: (2R,3S)-3-Isopropylmalate <=> 2-Isopropylmaleate + H2O (R04001, EC 4.2.1.33). Catalysed by 3-isopropylmalate/(R)-2-methylmalate dehydratase large subunit: leuC; 3-isopropylmalate/(R)-2-methylmalate dehydratase small subunit: leuD1.
3) (2R,3S)-3-Isopropylmalate <=> 4-Methyl-2-oxopentanoate. (2R,3S)-3-Isopropylmalate + NAD+ <=> (2S)-2-Isopropyl-3-oxosuccinate + NADH + H+ (R04426, EC 1.1.1.85). Catalysed by 3-isopropylmalate dehydrogenase: dmlA (Mal15_34570), leuB (Mal15_36390). Then: 4-Methyl-2-oxopentanoate + CO2 <=> (2S)-2-Isopropyl-3-oxosuccinate (R01652). Non-enzymatic.

## Reaction sequence 25 (genes listed for only part of it)
1) Acetyl-CoA <=> Malonyl-CoA. ATP + Acetyl-CoA + HCO3- <=> ADP + Orthophosphate + Malonyl-CoA (R00742, EC 6.4.1.2). Catalysed by acetyl-CoA carboxylase, biotin carboxylase subunit: accC (Mal15_41310); acetyl-CoA carboxylase carboxyl transferase subunit alpha: accA (Mal15_62000); acetyl-CoA carboxylase carboxyl transferase subunit beta: accD (Mal15_69400); acetyl-CoA carboxylase biotin carboxyl carrier protein: accB (Mal15_41320).
2) Malonyl-CoA <=> Malonyl-[acyl-carrier protein]. Malonyl-CoA + Acyl-carrier protein <=> CoA + Malonyl-[acyl-carrier protein] (R01626, EC 2.3.1.39). Catalysed by [acyl-carrier-protein] S-malonyltransferase: fabD (Mal15_03880).
3) From the substrate of step 1: Acetyl-CoA <=> Acetyl-[acyl-carrier protein]. Reaction R01624. No gene is listed for this step.
4) Acetyl-[acyl-carrier protein] + Malonyl-[acyl-carrier protein] <=> Acetoacetyl-[acp]. Reaction R04355 (Mal15_25140, fabF_1, fabF_2, fabF_3, fabF_4, fabF_5, fabF_6), as in step 1 of reaction sequence 1.
Alternative to steps 3-4: Acetyl-CoA + Malonyl-[acyl-carrier protein] <=> Acetoacetyl-[acp]. Acetyl-CoA + Malonyl-[acyl-carrier protein] <=> Acetoacetyl-[acp] + CoA + CO2 (R10707, EC 2.3.1.180). Catalysed by 3-oxoacyl-[acyl-carrier-protein] synthase III: fabH_1 (Mal15_11090), fabH_2 (Mal15_46690).

## Reaction sequence 26
1) Pyruvate + Thiamin diphosphate => 2-(alpha-Hydroxyethyl)thiamine diphosphate. Pyruvate + Thiamin diphosphate <=> 2-(alpha-Hydroxyethyl)thiamine diphosphate + CO2 (R00014, EC 1.2.4.1, 2.2.1.6). Catalysed by pyruvate dehydrogenase E1 component: aceE_1 (Mal15_18710), aceE_2 (Mal15_33740); acetolactate synthase I/II/III large subunit: ilvG; acetolactate synthase I/III small subunit: ilvH.
2) 2-(alpha-Hydroxyethyl)thiamine diphosphate + Enzyme N6-(lipoyl)lysine <=> [Dihydrolipoyllysine-residue acetyltransferase] S-acetyldihydrolipoyllysine + Thiamin diphosphate (R03270, EC 1.2.4.1). Catalysed by pyruvate dehydrogenase E1 component: aceE_1, aceE_2.
3) [Dihydrolipoyllysine-residue acetyltransferase] S-acetyldihydrolipoyllysine => Acetyl-CoA + Enzyme N6-(dihydrolipoyl)lysine. Acetyl-CoA + Enzyme N6-(dihydrolipoyl)lysine <=> CoA + [Dihydrolipoyllysine-residue acetyltransferase] S-acetyldihydrolipoyllysine (R02569, EC 2.3.1.12). Catalysed by pyruvate dehydrogenase E2 component (dihydrolipoyllysine-residue acetyltransferase): pdhC_1 (Mal15_33750), pdhC_2 (Mal15_56490).
Alternative to steps 1-3: Pyruvate <=> Acetyl-CoA. Pyruvate + CoA + NAD+ <=> Acetyl-CoA + CO2 + NADH + H+ (R00209, EC 1.2.1.104). Catalysed by pyruvate dehydrogenase E1 component: aceE_1, aceE_2; dihydrolipoyl dehydrogenase: lpd_1, lpdA; pyruvate dehydrogenase E2 component (dihydrolipoyllysine-residue acetyltransferase): pdhC_1, pdhC_2. Alternatively: 2 Reduced ferredoxin + Acetyl-CoA + CO2 + 2 H+ <=> 2 Oxidized ferredoxin + Pyruvate + CoA (R01196, EC 1.2.7.1, 1.2.7.11). Catalysed by 2-oxoglutarate/2-oxoacid ferredoxin oxidoreductase subunit alpha: korA; 2-oxoglutarate/2-oxoacid ferredoxin oxidoreductase subunit beta: korB; pyruvate-ferredoxin/flavodoxin oxidoreductase: nifJ (Mal15_42790). Alternatively: Pyruvate + CoA + Oxidized flavodoxin <=> Acetyl-CoA + CO2 + Reduced flavodoxin (R10866, EC 1.2.8.1). Catalysed by pyruvate-ferredoxin/flavodoxin oxidoreductase: nifJ.
4) Enzyme N6-(dihydrolipoyl)lysine <=> Enzyme N6-(lipoyl)lysine. Reaction R07618 (lpd_1, lpdA), as in step 6 of reaction sequence 2.

## Reaction sequence 27 (genes listed for only part of it)
1) D-Glucose 1-phosphate <=> UDP-glucose. UTP + D-Glucose 1-phosphate <=> Diphosphate + UDP-glucose (R00289, EC 2.7.7.9). Catalysed by UTP--glucose-1-phosphate uridylyltransferase: Mal15_27420, gtaB (Mal15_54580).
2) UDP-glucose <=> Amylose. Reaction R00292. No gene is listed for this step.
3) From the substrate of step 1: D-Glucose 1-phosphate <=> ADP-glucose. ATP + D-Glucose 1-phosphate <=> Diphosphate + ADP-glucose (R00948, EC 2.7.7.27). Catalysed by glucose-1-phosphate adenylyltransferase: glgC_1 (Mal15_05970), glgC_2 (Mal15_60600).
4) ADP-glucose <=> Amylose. ADP-glucose + Amylose <=> ADP + Amylose (R02421, EC 2.4.1.21). Catalysed by starch synthase: glgA_1 (Mal15_52940).
5) Amylose <=> Starch (R02110, EC 2.4.1.18). Catalysed by 1,4-alpha-glucan branching enzyme: glgB_1 (Mal15_29240), glgB_2 (Mal15_33400), glgB_3 (Mal15_63150).

## Reaction sequence 28
1) L-Glutamate <=> L-Glutamyl 5-phosphate. ATP + L-Glutamate <=> ADP + L-Glutamyl 5-phosphate (R00239, EC 2.7.2.11). Catalysed by glutamate 5-kinase: proB (Mal15_53460).
2) L-Glutamyl 5-phosphate <=> L-Glutamate 5-semialdehyde. L-Glutamate 5-semialdehyde + Orthophosphate + NADP+ <=> L-Glutamyl 5-phosphate + NADPH + H+ (R03313, EC 1.2.1.41). Catalysed by glutamate-5-semialdehyde dehydrogenase: proA (Mal15_49100).
3) L-Glutamate 5-semialdehyde <=> (S)-1-Pyrroline-5-carboxylate. L-Glutamate 5-semialdehyde <=> (S)-1-Pyrroline-5-carboxylate + H2O (R03314). Non-enzymatic.
4) (S)-1-Pyrroline-5-carboxylate <=> L-Proline. L-Proline + NADP+ <=> (S)-1-Pyrroline-5-carboxylate + NADPH + H+ (R01251, EC 1.5.1.2). Catalysed by pyrroline-5-carboxylate reductase: proC (Mal15_01220).

## Reaction sequence 29
1) Propanoyl-CoA <=> (S)-Methylmalonyl-CoA. ATP + Propanoyl-CoA + HCO3- <=> ADP + Orthophosphate + (S)-Methylmalonyl-CoA (R01859, EC 6.4.1.3). Catalysed by propionyl-CoA carboxylase alpha subunit: accA1 (Mal15_48290); propionyl-CoA carboxylase beta subunit: accD5 (Mal15_48300).
2) (S)-Methylmalonyl-CoA <=> (R)-Methylmalonyl-CoA. (R)-Methylmalonyl-CoA <=> (S)-Methylmalonyl-CoA (R02765, EC 5.1.99.1). Catalysed by methylmalonyl-CoA/ethylmalonyl-CoA epimerase: Mal15_36340, Mal15_48420.
3) (R)-Methylmalonyl-CoA <=> Succinyl-CoA (R00833, EC 5.4.99.2). Catalysed by methylmalonyl-CoA mutase: mutA (Mal15_48430), mutB (Mal15_48440); methylmalonyl-CoA mutase, N-terminal domain: scpA_2 (Mal15_56650).

## Reaction sequence 30
1) Phosphatidylethanolamine <=> Phosphatidyl-N-methylethanolamine. S-Adenosyl-L-methionine + Phosphatidylethanolamine <=> S-Adenosyl-L-homocysteine + Phosphatidyl-N-methylethanolamine (R02056, EC 2.1.1.17). Catalysed by phosphatidylethanolamine/phosphatidyl-N-methylethanolamine N-methyltransferase: ycgJ_2 (Mal15_09630), Mal15_23380.
2) Phosphatidyl-N-methylethanolamine <=> Phosphatidyl-N-dimethylethanolamine. S-Adenosyl-L-methionine + Phosphatidyl-N-methylethanolamine <=> S-Adenosyl-L-homocysteine + Phosphatidyl-N-dimethylethanolamine (R03424, EC 2.1.1.71). Catalysed by phosphatidylethanolamine/phosphatidyl-N-methylethanolamine N-methyltransferase: ycgJ_2, Mal15_23380.
3) Phosphatidyl-N-dimethylethanolamine <=> Phosphatidylcholine. S-Adenosyl-L-methionine + Phosphatidyl-N-dimethylethanolamine <=> S-Adenosyl-L-homocysteine + Phosphatidylcholine (R01320, EC 2.1.1.71). Catalysed by phosphatidylethanolamine/phosphatidyl-N-methylethanolamine N-methyltransferase: ycgJ_2, Mal15_23380.

## Reaction sequence 31
1) Phosphatidate <=> CDP-diacylglycerol. CTP + Phosphatidate <=> Diphosphate + CDP-diacylglycerol (R01799, EC 2.7.7.41). Catalysed by phosphatidate cytidylyltransferase: cdsA_1 (Mal15_26290), cdsA_2 (Mal15_36380), cdsA_3 (Mal15_44940).
2) CDP-diacylglycerol <=> Phosphatidylserine. CDP-diacylglycerol + L-Serine <=> CMP + Phosphatidylserine (R01800, EC 2.7.8.8). Catalysed by CDP-diacylglycerol---serine O-phosphatidyltransferase: pgsA1 (Mal15_58740).
3) Phosphatidylserine <=> Phosphatidylethanolamine. Phosphatidylserine <=> Phosphatidylethanolamine + CO2 (R02055, EC 4.1.1.65). Catalysed by phosphatidylserine decarboxylase: psd (Mal15_21020).

## Reaction sequence 32
1) Carbamoyl phosphate + L-Ornithine <=> L-Citrulline. Carbamoyl phosphate + L-Ornithine <=> Orthophosphate + L-Citrulline (R01398, EC 2.1.3.3). Catalysed by ornithine carbamoyltransferase: argF (Mal15_01240).
2) L-Citrulline + L-Aspartate <=> N-(L-Arginino)succinate. ATP + L-Citrulline + L-Aspartate <=> AMP + Diphosphate + N-(L-Arginino)succinate (R01954, EC 6.3.4.5). Catalysed by argininosuccinate synthase: argG (Mal15_07560).
3) N-(L-Arginino)succinate <=> L-Arginine + Fumarate. N-(L-Arginino)succinate <=> Fumarate + L-Arginine (R01086, EC 4.3.2.1). Catalysed by argininosuccinate lyase: Mal15_67700.

## Reaction sequence 33
1) D-Fructose 6-phosphate <=> D-Mannose 6-phosphate. D-Mannose 6-phosphate <=> D-Fructose 6-phosphate (R00772, EC 5.3.1.8). Catalysed by mannose-6-phosphate isomerase: gmuF (Mal15_57080).
2) D-Mannose 6-phosphate <=> D-Mannose 1-phosphate (R01818, EC 5.4.2.8). Catalysed by phosphomannomutase: glmM (Mal15_10440).
3) D-Mannose 1-phosphate <=> GDP-mannose. GTP + D-Mannose 1-phosphate <=> Diphosphate + GDP-mannose (R00885, EC 2.7.7.13). Catalysed by mannose-1-phosphate guanylyltransferase: manC (Mal15_08410).

## Reaction sequence 34
1) L-Serine <=> O-Acetyl-L-serine. L-Serine + Acetyl-CoA <=> O-Acetyl-L-serine + CoA (R00586, EC 2.3.1.30). Catalysed by serine O-acetyltransferase: cysE (Mal15_49890).
2) O-Acetyl-L-serine + Hydrogen sulfide <=> L-Cysteine. O-Acetyl-L-serine + Hydrogen sulfide <=> L-Cysteine + Acetate (R00897, EC 2.5.1.47). Catalysed by cysteine synthase: cysK1 (Mal15_26360).

## Reaction sequence 35
1) Acetyl-CoA <=> Acetyl phosphate. Acetyl-CoA + Orthophosphate <=> CoA + Acetyl phosphate (R00230, EC 2.3.1.8). Catalysed by phosphate acetyltransferase: pta (Mal15_28120); putative phosphotransacetylase: pduL (Mal15_46850).
2) Acetyl phosphate <=> Acetate. ATP + Acetate <=> ADP + Acetyl phosphate (R00315, EC 2.7.2.1). Catalysed by acetate kinase: ackA_1 (Mal15_28130), ackA_2 (Mal15_46820).

## Reaction sequence 36
1) L-Proline <=> (S)-1-Pyrroline-5-carboxylate. L-Proline + Quinone <=> (S)-1-Pyrroline-5-carboxylate + Hydroquinone (R01253, EC 1.5.5.2). Catalysed by RHH-type transcriptional regulator, proline utilization regulon repressor / proline dehydrogenase / delta 1-pyrroline-5-carboxylate dehydrogenase: rocA1 (Mal15_07140).
2) (S)-1-Pyrroline-5-carboxylate <=> L-Glutamate 5-semialdehyde. L-Glutamate 5-semialdehyde <=> (S)-1-Pyrroline-5-carboxylate + H2O (R03314). Non-enzymatic.
3) L-Glutamate 5-semialdehyde <=> L-Glutamate. L-Glutamate 5-semialdehyde + NADP+ + H2O <=> L-Glutamate + NADPH + H+ (R13148, EC 1.2.1.88). Catalysed by RHH-type transcriptional regulator, proline utilization regulon repressor / proline dehydrogenase / delta 1-pyrroline-5-carboxylate dehydrogenase: rocA1.

## Reaction sequence 37
1) GDP-mannose <=> GDP-4-dehydro-6-deoxy-D-mannose. GDP-mannose <=> GDP-4-dehydro-6-deoxy-D-mannose + H2O (R00888, EC 4.2.1.47). Catalysed by GDPmannose 4,6-dehydratase: gmd_1 (Mal15_27860), gmd_2 (Mal15_35600), gmd_3 (Mal15_51180), gmd_4 (Mal15_51190).
2) GDP-4-dehydro-6-deoxy-D-mannose <=> GDP-L-fucose. GDP-L-fucose + NADP+ <=> GDP-4-dehydro-6-deoxy-D-mannose + NADPH + H+ (R05692, EC 1.1.1.271). Catalysed by GDP-L-fucose synthase: fcl (Mal15_27870).

## Reaction sequence 38 (genes listed for only part of it)
1) Palmitoyl-CoA <=> trans-Hexadec-2-enoyl-CoA. Reaction R01279. No gene is listed for this step.
2) trans-Hexadec-2-enoyl-CoA <=> (S)-3-Hydroxyhexadecanoyl-CoA. (S)-3-Hydroxyhexadecanoyl-CoA <=> trans-Hexadec-2-enoyl-CoA + H2O (R04738, EC 4.2.1.17). Catalysed by 3-hydroxyacyl-CoA dehydrogenase / enoyl-CoA hydratase / 3-hydroxybutyryl-CoA epimerase: fadJ (Mal15_28950).

The pathway described above: Metabolic pathways - Stieleria maiorica
KEGG pathway smam01100
